Organism: Rattus norvegicus
Category: Metabolic
Propagated by homology from PW023569

Summary:
A triglyceride (TG, triacylglycerol, TAG, or triacylglyceride) is an ester derived from glycerol and three fatty acids. Triglycerides are the main constituents of body fat in humans and other animals, as well as vegetable fat. They are also present in the blood to enable the bidirectional transference of adipose fat and blood glucose from the liver, and are a major component of human skin oils. (Wikipedia) De novo biosynthesis of triglycerides is also known as the phosphatidic acid pathway, and it is mainly associated with the liver and adipose tissue. All membrane-localized enzymes are coloured dark green in the image. First, dihydroxyacetone phosphate (or glycerone phosphate) from glycolysis is used by the cytosolic enzyme glycerol-3-phosphate dehydrogenase [NAD(+)] to synthesize sn-glycerol 3-phosphate. Second, the mitochondrial outer membrane enzyme glycerol-3-phosphate acyltransferase esterifies an acyl-group to the sn-1 position of sn-glycerol 3-phosphate to form 1-acyl-sn-glycerol 3-phosphate (lysophosphatidic acid or LPA). The next three steps are localized to the endoplasmic reticulum membrane. The enzyme 1-acyl-sn-glycerol-3-phosphate acyltransferase converts LPA into phosphatidic acid (1,2-diacyl-sn-glycerol 3-phosphate) by esterifying an acyl-group to the sn-2 position of the glycerol backbone. Next, magnesium-dependent phosphatidate phosphatase catalyzes the conversion of phosphatidic acid into diacylglycerol. Last, the enzyme diacylglycerol O-acyltransferase synthesizes triacylglycerol from diacylglycerol and a fatty acyl-CoA.

Proteins:
Glycerol-3-phosphate dehydrogenase [NAD(+)], cytoplasmic (Gpd1, Q5I0F4)

Metabolites:
Coenzyme A; DG(20:1(11Z)/16:1(9Z)/0:0); Dihydroxyacetone phosphate; Glycerol 3-phosphate; Gondoyl-CoA; Hydrogen Ion; LysoPA(20:1(11Z)/0:0); Meadoyl-CoA; NAD; NADH; PA(20:1(11Z)/16:1(9Z)); Palmitoleyl-CoA; Phosphate; TG(20:1(11Z)/16:1(9Z)/20:3(5Z,8Z,11Z)); Water

Reactions among these elements:
1. Dihydroxyacetone phosphate + NADH => Glycerol 3-phosphate + NAD; catalyst: Glycerol-3-phosphate dehydrogenase [NAD(+)], cytoplasmic
2. Gondoyl-CoA + Glycerol 3-phosphate => Coenzyme A + LysoPA(20:1(11Z)/0:0); catalyst: Glycerol-3-phosphate acyltransferase (Gpat2)
3. LysoPA(20:1(11Z)/0:0) + Palmitoleyl-CoA => Coenzyme A + PA(20:1(11Z)/16:1(9Z)); catalyst: 1-Acyl-sn-glycerol-3-phosphate acyltransferase
4. PA(20:1(11Z)/16:1(9Z)) + Water => DG(20:1(11Z)/16:1(9Z)/0:0) + Phosphate; catalyst: Phosphatidate phosphatase
5. DG(20:1(11Z)/16:1(9Z)/0:0) + Meadoyl-CoA => TG(20:1(11Z)/16:1(9Z)/20:3(5Z,8Z,11Z)) + Coenzyme A; catalyst: Diacylglycerol O-acyltransferase

Pathway: De Novo Triacylglycerol Biosynthesis TG(20:1(11Z)/16:1(9Z)/20:3(5Z,8Z,11Z)) (PW173335)